One subsystem of The Consensus Genome-Scale Metabolic Model of Yeast (hongzhonglu/digital_cell_course), a genome-scale metabolic model of Saccharomyces cerevisiae S288C: 18 reactions and 20 genes.

1. alcohol acyltransferase (hexanoyl-CoA), EC 2.3.1.84
   ethanol + hexanoyl-CoA <=> CoA + ethyl hexanoate  (mitochondrion)
   Genes: EHT1 or EEB1
   Note: added for FA ester pathways (PR #190)

2. alcohol acyltransferase (octanoyl-CoA), EC 2.3.1.84
   ethanol + octanoyl-CoA <=> CoA + ethyl octanoate  (mitochondrion)
   Genes: EHT1 or EEB1
   Note: added for FA ester pathways (PR #190)

3. alcohol acyltransferase (butyryl-CoA), EC 2.3.1.84
   ethanol + butanoyl-CoA <=> CoA + ethyl butanoate  (mitochondrion)
   Genes: EHT1 or EEB1
   Note: added for FA ester pathways (PR #190)

4. alcohol acyltransferase (decanoyl-CoA), EC 2.3.1.84
   ethanol + decanoyl-CoA <=> CoA + ethyl decanoate  (mitochondrion)
   Genes: EHT1 or EEB1
   Note: added for FA ester pathways (PR #190)

5. pyruvate decarboxylase (aldedyde-forming), EC 4.1.1.1
   2-oxobutanoate + H+ => CO2 + propanal  (cytoplasm)
   Genes: PDC6 or PDC1 or PDC5
   Note: added for FA ester pathways (PR #190)

6. aldehyde dehydrogenase (1-propanol, NAD), EC 1.1.1.-, 1.1.1.1, 1.1.1.284
   H+ + NADH + propanal => NAD + propanol  (cytoplasm)
   Genes: ADH5 or SFA1 or ADH1
   Note: added for FA ester pathways (PR #190)

7. aldehyde dehydrogenase (1-propanol, NADP), EC 1.1.1.-, 1.1.1.2
   H+ + NADPH + propanal => NADP(+) + propanol  (cytoplasm)
   Genes: ADH7 or YPR1 or ADH6
   Note: added for FA ester pathways (PR #190)

8. aldehyde dehydrogenase, EC 1.2.1.5
   H2O + NAD + propanal <=> H+ + NADH + propionate  (cytoplasm)
   Genes: ALD2 or ALD3 or ALD4
   Note: added for FA ester pathways (PR #190)

9. aldehyde dehydrogenase (1-propanol, NAD), EC 1.1.1.1
   H+ + NADH + propanal => NAD + propanol  (mitochondrion)
   Genes: ADH4 or ADH3
   Note: added for FA ester pathways (PR #190)

10. aldehyde dehydrogenase (methionol, NAD), EC 1.1.1.-, 1.1.1.1, 1.1.1.284
   H+ + NADH + methional => NAD + methionol  (cytoplasm)
   Genes: ADH5 or SFA1 or ADH1
   Note: added for FA ester pathways (PR #190)

11. aldehyde dehydrogenase (methionol, NAD), EC 1.1.1.1
   H+ + NADH + methional => NAD + methionol  (mitochondrion)
   Genes: ADH4 or ADH3
   Note: added for FA ester pathways (PR #190)

12. aldehyde dehydrogenase (methionol, NADP), EC 1.1.1.-, 1.1.1.2
   H+ + NADPH + methional => NADP(+) + methionol  (cytoplasm)
   Genes: ADH7 or YPR1 or ADH6
   Note: added for FA ester pathways (PR #190)

13. pyruvate decarboxylase (hydroxy-phenyl), EC 4.1.1.1
   3-(4-hydroxyphenyl)pyruvate + H+ => CO2 + (4-hydroxyphenyl)acetaldehyde  (cytoplasm)
   Genes: PDC6 or PDC1 or PDC5
   Note: added for FA ester pathways (PR #190)

14. aldehyde dehydrogenase (tyrosol, NAD), EC 1.1.1.-, 1.1.1.1, 1.1.1.284
   H+ + NADH + (4-hydroxyphenyl)acetaldehyde => NAD + tyrosol  (cytoplasm)
   Genes: ADH5 or SFA1 or ADH1
   Note: added for FA ester pathways (PR #190)

15. aldehyde dehydrogenase (tyrosol, NADP), EC 1.1.1.-, 1.1.1.2
   H+ + NADPH + (4-hydroxyphenyl)acetaldehyde => NADP(+) + tyrosol  (cytoplasm)
   Genes: ADH7 or YPR1 or ADH6
   Note: added for FA ester pathways (PR #190)

16. aldehyde dehydrogenase (tyrosol, NAD), EC 1.1.1.1
   H+ + NADH + (4-hydroxyphenyl)acetaldehyde => NAD + tyrosol  (mitochondrion)
   Genes: ADH4 or ADH3
   Note: added for FA ester pathways (PR #190)

17. short-chain-fatty-acid-CoA ligase (propionate), EC 6.2.1.3
   ATP + CoA + propionate <=> AMP + diphosphate + propionyl-CoA  (peroxisome)
   Genes: FAA1 or FAA2 or FAA3 or FAA4
   Note: added for FA ester pathways (PR #190)

18. alcohol acyltransferase (propionyl-CoA), EC 2.3.1.84
   ethanol + propionyl-CoA <=> CoA + ethyl propionate  (mitochondrion)
   Genes: EHT1 or EEB1
   Note: added for FA ester pathways (PR #190)

Genes: EHT1, EEB1, PDC6, PDC1, PDC5, ADH5, SFA1, ADH1, ADH4, ADH3, ADH7, YPR1, ADH6, ALD2, ALD3, ALD4, FAA1, FAA2, FAA3, FAA4

Subsystem: Fatty acid ester pathway